Reactions with no subsystem in an organism or community that the file does not name
Subsystem of ModelinRefCondition_oaa_c (bgoli/cbmpy-dev), a genome-scale metabolic model of an organism or community that the file does not name. It holds 47 reactions.

reaction | equation | compartment | EC | gene rule | PMID
BiomassLipid | 0.13211 Digalactosyl-diacylglycerol(n-C16) + 0.009757 Digalactosyl-diacylglycerol(n-C16_1) + 0.00226 Digalactosyl-diacylglycerol(n-C18_0) + 0.002953 Digalactosyl-diacylglycerol(n-C18_1) + 0.002953 Digalactosyl-diacylglycerol(n-C18_1) + 0.033727 Digalactosyl-diacylglycerol(n-C18_2) + 0.073361 Digalactosyl-diacylglycerol(n-C18_3) + 0.000963 Digalactosyl-diacylglycerol(n-C18_3) + 0.00398 Digalactosyl-diacylglycerol(n-C18_4) + 0.192938 1,2-Diacyl-3-beta-D-galactosyl-sn-glycerol (n-C16) + 0.01123 1,2-Diacyl-3-beta-D-galactosyl-sn-glycerol (n-C16_1) + 0.000497 1,2-Diacyl-3-beta-D-galactosyl-sn-glycerol (n-C18_0) + 0.004602 1,2-Diacyl-3-beta-D-galactosyl-sn-glycerol (n-C18_1) + 0.004602 1,2-Diacyl-3-beta-D-galactosyl-sn-glycerol (n-C18_1) + 0.061434 1,2-Diacyl-3-beta-D-galactosyl-sn-glycerol (n-C18_2) + 0.091587 1,2-Diacyl-3-beta-D-galactosyl-sn-glycerol (n-C18_3) + 0.00046 1,2-Diacyl-3-beta-D-galactosyl-sn-glycerol (n-C18_3) + 0.002761 1,2-Diacyl-3-beta-D-galactosyl-sn-glycerol (n-C18_4) + 0.05087 Phosphatidylglycerol (dihexadecanoyl, n-C16_0) + 0.000867 Phosphatidylglycerol (dihexadec-9-enoyl, n-C16_1) + 0.001744 Phosphatidylglycerol (dioctadecanoyl, n-C18_0) + 0.003246 Phosphatidylglycerol (dioctadec-9-enoyl, n-C18_1) + 0.003246 Phosphatidylglycerol (dioctadec-enoyl, n-C18_1) + 0.032967 Phosphatidylglycerol (dioctadec-9-12-dienoyl, n-C18_2) + 6e-06 Phosphatidylglycerol (dioctadec-6-9-12-trienoyl, n-C18_3) + 0.008236 Phosphatidylglycerol (dioctadec-9-12-15-trienoyl, n-C18_3) + 6e-06 Phosphatidylglycerol (dioctadec-6-9-12-15-tetraenoyl, n-C18_4) + 0.151958 Sulfoquinovosyldiacylglycerol (n-C16_0) + 0.017555 Sulfoquinovosyldiacylglycerol (n-C16_1) + 0.003336 Sulfoquinovosyldiacylglycerol (n-C18_0) + 0.01952 Sulfoquinovosyldiacylglycerol (n-C18_1) + 0.01952 Sulfoquinovosyldiacylglycerol (n-C18_1) + 0.051887 Sulfoquinovosyldiacylglycerol (n-C18_2) + 0.001606 Sulfoquinovosyldiacylglycerol (n-C18_3) + 0.002224 Sulfoquinovosyldiacylglycerol (n-C18_3) + 6e-06 Sulfoquinovosyldiacylglycerol (n-C18_4) → Biomass Lipid | cytosol | - | - | -
BiomassMixo | 4.60008 Biomass Protein [cytosol] + 0.100827 Biomass DNA [cytosol] + 0.530238 Biomass RNA [cytosol] + 0.025228 Biomass Peptidoglycan [periplasm] + 0.025228 Biomass LPS [cytosol] + 0.157195 Biomass Lipid [cytosol] + 0.0684302 Biomass Soluble Pool [cytosol] + 0.232742 Biomass Ion [cytosol] + 0.0109472 Biomass Pigment [cytosol] + 16.8801 ATP [cytosol] + 12.28 H2O [cytosol] → 16.8801 ADP [cytosol] + 16.8801 H+ [cytosol] + 16.8725 Phosphate [cytosol] | several | - | - | -
BiomassHetero | 4.60008 Biomass Protein [cytosol] + 0.100827 Biomass DNA [cytosol] + 0.530238 Biomass RNA [cytosol] + 0.025228 Biomass Peptidoglycan [periplasm] + 0.025228 Biomass LPS [cytosol] + 0.157195 Biomass Lipid [cytosol] + 0.0684302 Biomass Soluble Pool [cytosol] + 0.232742 Biomass Ion [cytosol] + 0.0109472 Biomass Pigment [cytosol] + 17.7001 ATP [cytosol] + 13.1 H2O [cytosol] → 17.7001 ADP [cytosol] + 17.7001 H+ [cytosol] + 17.6925 Phosphate [cytosol] | several | - | - | -
BiomassAuto | 4.60008 Biomass Protein [cytosol] + 0.100827 Biomass DNA [cytosol] + 0.530238 Biomass RNA [cytosol] + 0.025228 Biomass Peptidoglycan [periplasm] + 0.025228 Biomass LPS [cytosol] + 0.157195 Biomass Lipid [cytosol] + 0.0684302 Biomass Soluble Pool [cytosol] + 0.232742 Biomass Ion [cytosol] + 0.0109472 Biomass Pigment [cytosol] + 0.21031 Biomass Glycogen [cytosol] + 31.8401 ATP [cytosol] + 27.24 H2O [cytosol] → 31.8401 ADP [cytosol] + 31.8401 H+ [cytosol] + 31.8325 Phosphate [cytosol] | several | - | - | -
BiomassGlycogen | Glycogen → Biomass Glycogen | cytosol | - | - | -
DNAMT_syn: DNA (cytosine-5-)-methyltransferase | S-Adenosyl-L-methionine + DNA → H+ + S-Adenosyl-L-homocysteine + DNA 5-methylcytosine | cytosol | - | - | -
HPYRR2_syn: hydroxypyruvate reductase (NADH) | H+ + NADH + Hydroxypyruvate → NAD+ + (R)-Glycerate | cytosol | - | - | -
ALDD2xr: aldehyde dehydrogenase (acetaldehyde, NAD) | NAD+ + H2O + Acetaldehyde ⇌ 2 H+ + NADH + Acetate | cytosol | - | - | -
ORNTACr: ornithine transacetylase reversible | L-Glutamate + N2-Acetyl-L-ornithine ⇌ N-Acetyl-L-glutamate + Ornithine | cytosol | - | - | -
MNXR6118 | dTDPglucose ⇌ dTDPgalactose | cytosol | - | - | -
MNXR33817 | CTP + D-Glucose 1-phosphate + H+ → CDPglucose + Diphosphate | cytosol | - | - | -
KARA1i: acetohydroxy acid isomeroreductase | H+ + NADPH + (S)-2-Acetolactate → NADP+ + (R)-2,3-Dihydroxy-3-methylbutanoate | cytosol | - | - | -
ACCOACr: acetyl-CoA carboxylase, reversible reaction | ATP + Acetyl-CoA + Bicarbonate ⇌ ADP + H+ + Malonyl-CoA + Phosphate | cytosol | - | - | -
BiomassSolubleP | 0.309673 Chlorophyll a + 0.0032588 5-Methyltetrahydrofolate + 0.000782257 Undecaprenyl diphosphate + 0.0985574 Spermidine + 0.0240303 Phylloquinone + 0.00143602 Succinyl-CoA + 0.00326318 5,10-Methylenetetrahydrofolate + 0.0032588 Reduced glutathione + 0.0032588 Heme O + 0.0032588 Heme A + 0.00326362 Protoheme + 0.00326318 FAD + 0.0032588 S-Adenosyl-L-methionine + 0.000652738 NADH + 0.0261098 NAD+ + 0.0048955 NADPH + 0.00163188 NADP+ + 0.00407715 Acetyl-CoA + 0.000456918 Malonyl-CoA + 0.00244775 CoA + 0.00326362 Riboflavin + 0.0032588 Adenosylcobalamin + 0.486189 Putrescine + 0.0032588 10-Formyltetrahydrofolate + 0.00326362 5,6,7,8-Tetrahydrofolate + 0.0032588 chorismate → Biomass Soluble Pool | cytosol | - | - | -
BKTIO_syn: B-ketotiolase | 2 Acetyl-CoA → Acetoacetyl-CoA + CoA | cytosol | - | - | -
TMPKr: thiamine-phosphate kinase | ATP + Thiamin monophosphate ⇌ ADP + Thiamine diphosphate | cytosol | - | - | -
MNXR7081 | 5-Guanidino-2-oxopentanoate → 4-Guanidinobutanal + CO2 | cytosol | - | - | -
PRMICIi: 1-(5-phosphoribosyl)-5-[(5-phosphoribosylamino)methylideneamino)imidazole-4-carboxamide isomerase (irreversible) | 1-(5-Phosphoribosyl)-5-[(5-phosphoribosylamino)methylideneamino]imidazole-4-carboxamide → 5-[(5-phospho-1-deoxyribulos-1-ylamino)methylideneamino]-1-(5-phosphoribosyl)imidazole-4-carboxamide | cytosol | - | - | -
FTR: ferredoxin_thioredoxin reductase | 2 H+ + 2 Reduced ferredoxin + Oxidized thioredoxin → 2 Oxidized ferredoxin + Reduced thioredoxin | cytosol | 1.8.7.2 | - | -
23BDD | R-Acetoin + NADPH + H+ ⇌ NADP+ + butane-2,3-diol | cytosol | - | - | -
KARA2i: ketol-acid reductoisomerase (2-Aceto-2-hydroxybutanoate) | H+ + NADPH + (S)-2-Aceto-2-hydroxybutanoate → NADP+ + (R)-2,3-Dihydroxy-3-methylpentanoate | cytosol | - | - | -
MNXR15637 | 5,10-Methenyltetrahydrofolate + N1-(5-Phospho-D-ribosyl)glycinamide + H2O → 2 H+ + 5,6,7,8-Tetrahydrofolate + N2-Formyl-N1-(5-phospho-D-ribosyl)glycinamide | cytosol | - | - | -
MNXR33992 | H2O + L-Glutamate + H+ + 2,3,4,5-Tetrahydrodipicolinate → LL-2,6-Diaminoheptanedioate + 2-Oxoglutarate | cytosol | - | - | -
ACONT1 | Citrate ⇌ H2O + cis-Aconitate | cytosol | - | - | -
ACONT2 | cis-Aconitate + H2O ⇌ Isocitrate | cytosol | - | - | -
SHK3D: shikimate dehydrogenase | H+ + NADPH + 3-Dehydroshikimate → NADP+ + Shikimate | cytosol | - | - | -
GLYCTO_syn: Glycolate oxidase (nadh) | NAD+ + Glycolate → H+ + NADH + Glyoxylate | cytosol | - | - | -
SPT_syn2: serine-glyoxilate aminotransferase(2) | L-Alanine + Glyoxylate ⇌ Pyruvate + Glycine | cytosol | - | - | -
BiomassProtein | 0.0849442 L-Alanine + 0.050423 L-Arginine + 0.0405602 L-Asparagine + 0.050323 L-Aspartate + 0.00996374 L-Cysteine + 0.0556556 L-Glutamine + 0.0605881 L-Glutamate + 0.0738726 Glycine + 0.018619 L-Histidine + 0.0628011 L-Isoleucine + 0.114131 L-Leucine + 0.0418688 L-Lysine + 0.0196255 L-Methionine + 0.040158 L-Phenylalanine + 0.0513274 L-Proline + 0.0580707 L-Serine + 0.0549512 L-Threonine + 0.0154991 L-Tryptophan + 0.0291865 L-Tyrosine + 0.0674315 L-Valine + 4.32 ATP + 4.32 H2O → 4.32 ADP + 4.32 Phosphate + 4.32 H+ + Biomass Protein | cytosol | - | - | -
ALAD_syn: L-alanine dehydrogenase | H+ + NADH + Pyruvate + Ammonium → NAD+ + H2O + L-Alanine | cytosol | - | - | -
ACOATA_syn: Acetyl-CoA ACP transacylase | acyl carrier protein + Acetyl-CoA ⇌ CoA + Acetyl-ACP | cytosol | - | - | -
PGI2: Glucose-6-phosphate isomerase (2) | D-Glucose 6-phosphate ⇌ D-Fructose 6-phosphate | cytosol | - | - | -
POR: protochlorophyllide oxidoreductase | H+ + NADPH + Protochlorophyllide → NADP+ + Chlorophyllide a | cytosol | - | - | -
BiomassIon | 0.726986 potassium + 0.0488094 Ammonium + 0.0325395 magnesium + 0.0193863 Calcium + 0.0292857 Fe2+ + 0.0292857 Fe3+ + 0.0129242 Cu2+ + 0.0130144 Mn2+ + 0.0130157 Molybdate + 0.0130157 Co2+ + 0.0129242 Zinc + 0.0162712 Sulfate + 0.0162712 Phosphate + 0.0162712 Sodium → Biomass Ion | cytosol | - | - | -
DHORD: dihydoorotic acid dehydrogenase | O2 + (S)-Dihydroorotate ⇌ Hydrogen peroxide + Orotate | cytosol | - | - | -
THRPS: threonine-phosphate synthase | ATP + L-Threonine → ADP + H+ + L-Threonine O-3-phosphate | cytosol | - | - | -
PSCVTi: 3-phosphoshikimate 1-carboxyvinyltransferase, irreversible | Phosphoenolpyruvate + Shikimate 5-phosphate → Phosphate + 5-O-(1-Carboxyvinyl)-3-phosphoshikimate | cytosol | - | - | -
BiomassDNA | 0.260952 dATP + 0.23825 dCTP + 0.238944 dGTP + 0.261854 dTTP + 3.36 ATP + 3.36 H2O → 3.36 ADP + 3.36 Phosphate + 3.36 H+ + Diphosphate + Biomass DNA | cytosol | - | - | -
ARGD: L-Arginine deiminase | H2O + L-Arginine → Ammonium + L-Citrulline | cytosol | - | - | -
BiomassRNA | 2.66686 ATP + 0.259035 UTP + 0.234046 CTP + 0.250058 GTP + 2.41 H2O → 2.41 ADP + 2.41 Phosphate + 2.41 H+ + Diphosphate + Biomass RNA | cytosol | - | - | -
METACH: O-Acetyl-L-homoserine acetate-lyase (adding methanethiol) | Hydrogen sulfide + O Acetyl L homoserine → H+ + Acetate + L-Homocysteine | cytosol | - | - | -
BiomassLPS | Lipid A Disaccharide → Biomass LPS | cytosol | - | - | -
HIBD_syn: 3-hydroxyisobutyrate dehydrogenase | NAD+ + 3-Hydroxy-2-methylpropanoate → H+ + NADH + (S)-Methylmalonate semialdehyde | cytosol | - | - | -
BiomassPigment | 0.147453 gamma-Carotene + 0.31261 beta-Carotene + 0.265419 Zeaxanthin + 0.230031 Echinenone + 0.00132253 gamma-Tocopherol + 0.0240463 alpha-Tocopherol + 0.0204399 delta-Tocopherol + 0.00132253 beta-Tocopherol → Biomass Pigment | cytosol | - | - | -
ADK_syn: deoxyadenylate kinase | ATP + dAMP ⇌ ADP + dADP | cytosol | - | - | -
GAPDi: glyceraldehyde-3-phosphate dehydrogenase | NAD+ + Phosphate + Glyceraldehyde 3-phosphate → H+ + NADH + 3-Phospho-D-glyceroyl phosphate | cytosol | - | - | -
DBTSr: dethiobiotin synthase | ATP + CO2 + 7,8-Diaminononanoate ⇌ ADP + 3 H+ + Phosphate + Dethiobiotin | cytosol | - | - | -